Skeletal Muscle ['T3(81448)'] (ACabbia/tissueModels-distance): Transport, Mitochondrial
Organism: an organism or community that the file does not name
103 reactions and 27 genes.
The model file names no subsystems; reactions are grouped by the subsystem or pathway that their identifiers have in BiGG, VMH, KEGG or MetaCyc, so a group may be only a fragment of its pathway.

1. Biosynthesis of steroids Enzyme catalyzed (r1146)
   4alpha-methylzymosterol + S-adenosyl-L-homocysteine + H+ <=> S-adenosyl-L-methionine + zymosterol  (endoplasmic reticulum)

2. 10-Formyltetrahydrofolate mitochondrial transport via diffusion (10FTHFtm)
   10-formyltetrahydrofolate(2-) [cytoplasm] <=> 10-formyltetrahydrofolate(2-) [mitochondrion]

3. 3-amino-isobutyrate transport, mitochondrial (3AIBtm)
   (S)-3-aminoisobutyric acid [mitochondrion] => (S)-3-aminoisobutyric acid [cytoplasm]

4. 3-Methyl-2-oxopentanoate mitochondrial transport via proton symport (3MOPt2im)
   3-methyl-2-oxovalerate [cytoplasm] + H+ [cytoplasm] => 3-methyl-2-oxovalerate [mitochondrion] + H+ [mitochondrion]

5. 4-aminobutanoate mitochondrial transport via diffusion (4ABUTtm)
   gamma-aminobutyric acid [cytoplasm] <=> gamma-aminobutyric acid [mitochondrion]

6. 4-methyl-2-oxopentanoate mitochondrial transport  via proton symport (4MOPt2im)
   4-methyl-2-oxopentanoate [cytoplasm] + H+ [cytoplasm] => 4-methyl-2-oxopentanoate [mitochondrion] + H+ [mitochondrion]

7. Acetoacetate mitochondrial transport via H+ symport (ACACt2m)
   acetoacetate [cytoplasm] + H+ [cytoplasm] => acetoacetate [mitochondrion] + H+ [mitochondrion]
   Genes: HGNC:10922

8. Active transport (r1464)
   acetoacetate [cytoplasm] + pyruvate [mitochondrion] <=> acetoacetate [mitochondrion] + pyruvate [cytoplasm]

9. pyruvate mitochondrial transport via proton symport (PYRt2m)
   H+ [cytoplasm] + pyruvate [cytoplasm] => H+ [mitochondrion] + pyruvate [mitochondrion]
   Genes: HGNC:10922

10. acetaldehyde mitochondrial diffusion (ACALDtm)
   acetaldehyde [mitochondrion] <=> acetaldehyde [cytoplasm]

11. acetone mitochondrial transport via proton symport (ACETONEt2m)
   Acetone [cytoplasm] + H+ [cytoplasm] => Acetone [mitochondrion] + H+ [mitochondrion]
   Genes: HGNC:10922

12. Free diffusion (r0927)
   Acetone [mitochondrion] <=> Acetone [extracellular space]

13. O-acetylcarnintine transport into mitochondria via diffusion (ACRNtm)
   O-acetyl-L-carnitine [cytoplasm] => O-acetyl-L-carnitine [mitochondrion]
   Genes: HGNC:1421

14. acetate mitochondrial transport via proton symport (ACt2m)
   acetate [cytoplasm] + H+ [cytoplasm] <=> acetate [mitochondrion] + H+ [mitochondrion]

15. adenosine facilated transport in mitochondria (ADNtm)
   adenosine [cytoplasm] <=> adenosine [mitochondrion]
   Genes: HGNC:11003

16. S-Adenosyl-L-methionine reversible transport, mitochondrial (AMETt2m)
   S-adenosyl-L-homocysteine [mitochondrion] + S-adenosyl-L-methionine [cytoplasm] <=> S-adenosyl-L-homocysteine [cytoplasm] + S-adenosyl-L-methionine [mitochondrion]
   Genes: HGNC:20661

17. arginine mitochondrial transport via ornithine carrier (ARGtm)
   L-argininium(1+) [cytoplasm] + H+ [mitochondrion] <=> L-argininium(1+) [mitochondrion] + H+ [cytoplasm]
   Genes: HGNC:10985 or HGNC:22921

18. L-asparagine transport, mitochondrial (ASNtm)
   L-asparagine [cytoplasm] => L-asparagine [mitochondrion]

19. Beta-alanine reversible mitochondrial transport (diffusion) (BALAtmr)
   beta-alanine [cytoplasm] <=> beta-alanine [mitochondrion]

20. (R)-3-Hydroxybutanoate mitochondrial transport via H+ symport (BHBtm)
   (R)-3-hydroxybutyrate [cytoplasm] + H+ [cytoplasm] <=> (R)-3-hydroxybutyrate [mitochondrion] + H+ [mitochondrion]

21. Biotin reversible transport via proton symport, mitochondria (BTNt2m)
   biotinate [cytoplasm] + H+ [cytoplasm] <=> biotinate [mitochondrion] + H+ [mitochondrion]
   Genes: HGNC:10922

22. Butyrate mitochondrial transport via proton symport, reversible (BUTt2m)
   butyrate [cytoplasm] + H+ [cytoplasm] <=> butyrate [mitochondrion] + H+ [mitochondrion]
   Genes: HGNC:10922

23. intracellular transport (CDPDAGtm)
   CDP-diacylglycerol(2-) [cytoplasm] <=> CDP-diacylglycerol(2-) [mitochondrion]

24. choline transport via diffusion (cytosol to mitochondria) (CHLtm)
   choline [cytoplasm] <=> choline [mitochondrion]

25. cholesterol intracellular transport (CHSTEROLt2)
   cholesterol [endoplasmic reticulum] <=> cholesterol [mitochondrion]

26. CO2 transport (diffusion), mitochondrial (CO2tm)
   CO2 [cytoplasm] <=> CO2 [mitochondrion]

27. cytidine facilated transport in mitochondria (CYTDtm)
   cytidine [cytoplasm] <=> cytidine [mitochondrion]
   Genes: HGNC:11003

28. lipid, flip-flop intracellular transport (DECDPtm)
   all trans Decaprenyl diphosphate [cytoplasm] <=> all trans Decaprenyl diphosphate [mitochondrion]

29. deoyguanosine transport in mitochondria (DGSNtm)
   2'-deoxyguanosine [cytoplasm] <=> 2'-deoxyguanosine [mitochondrion]

30. dihydrofolate reversible mitochondrial transport (DHFtm)
   dihydrofolate(2-) [cytoplasm] <=> dihydrofolate(2-) [mitochondrion]

31. D-lactate transport, mitochondrial (D_LACtm)
   H+ [cytoplasm] + (R)-lactate [cytoplasm] <=> H+ [mitochondrion] + (R)-lactate [mitochondrion]
   Genes: HGNC:10922

32. dCDP transport via ATP antiport (DNDPt31m)
   ATP(4-) [mitochondrion] + dCDP(3-) [cytoplasm] => ATP(4-) [cytoplasm] + dCDP(3-) [mitochondrion]
   Genes: HGNC:14409

33. phosphatidylethanolamine flippase (PEFLIPm)
   ATP(4-) [cytoplasm] + H2O [cytoplasm] + phosphatidylethanolamine [cytoplasm] => ADP(3-) [cytoplasm] + H+ [cytoplasm] + phosphatidylethanolamine [mitochondrion] + phosphate [cytoplasm]
   Genes: HGNC:13531 or HGNC:13542

34. ADP/ATP transporter, mitochondrial (ATPtm), EC 2.7.4.6
   ADP(3-) [cytoplasm] + ATP(4-) [mitochondrion] => ADP(3-) [mitochondrion] + ATP(4-) [cytoplasm]
   Genes: HGNC:10990 or HGNC:10991 or HGNC:10992

35. dCDP transport via ADP antiport (DNDPt30m)
   ADP(3-) [mitochondrion] + dCDP(3-) [cytoplasm] => ADP(3-) [cytoplasm] + dCDP(3-) [mitochondrion]
   Genes: HGNC:14409

36. phosphatidylserine flippase (PSFLIPm)
   ATP(4-) [cytoplasm] + H2O [cytoplasm] + phosphatidyl-L-serine(1-) [cytoplasm] => ADP(3-) [cytoplasm] + H+ [cytoplasm] + phosphate [cytoplasm] + phosphatidyl-L-serine(1-) [mitochondrion]
   Genes: HGNC:13531 or HGNC:13542

37. phosphatidylethanolamine scramblase (PE_HStm)
   phosphatidylethanolamine [cytoplasm] <=> phosphatidylethanolamine [mitochondrion]

38. iron (II) transport (FE2tm)
   iron(2+) [cytoplasm] + H+ [cytoplasm] => iron(2+) [mitochondrion] + H+ [mitochondrion]

39. Fumarate:sulfite antiport, mitochondrial (FUMSO3tm)
   fumarate(2-) [cytoplasm] + hydrogensulfite [mitochondrion] <=> fumarate(2-) [mitochondrion] + hydrogensulfite [cytoplasm]
   Genes: HGNC:10980

40. Fumarate:sulfate antiport, mitochondrial (FUMSO4tm)
   fumarate(2-) [cytoplasm] + sulfate [mitochondrion] <=> fumarate(2-) [mitochondrion] + sulfate [cytoplasm]
   Genes: HGNC:10980

41. fumarate transport, mitochondrial (FUMtm)
   fumarate(2-) [cytoplasm] + phosphate [mitochondrion] <=> fumarate(2-) [mitochondrion] + phosphate [cytoplasm]
   Genes: HGNC:10980

42. Mitochondrial Carrier (MC) TCDB:2.A.29.2.2 (r0822)
   fumarate(2-) [cytoplasm] + (S)-malate(2-) [mitochondrion] <=> fumarate(2-) [mitochondrion] + (S)-malate(2-) [cytoplasm]

43. alpha-ketoglutarate/malate transporter (AKGMALtm)
   2-oxoglutarate(2-) [mitochondrion] + (S)-malate(2-) [cytoplasm] <=> 2-oxoglutarate(2-) [cytoplasm] + (S)-malate(2-) [mitochondrion]
   Genes: HGNC:10980 or HGNC:10981

44. Mitochondrial Carrier (MC) TCDB:2.A.29.2.7 (r2419)
   2-oxoglutarate(2-) [cytoplasm] + phosphate [mitochondrion] => 2-oxoglutarate(2-) [mitochondrion] + phosphate [cytoplasm]
   Genes: HGNC:10980

45. Mitochondrial Carrier (MC) TCDB:2.A.29.2.1 (r2520)
   2-oxoglutarate(2-) [mitochondrion] + glutathionate(1-) [cytoplasm] <=> 2-oxoglutarate(2-) [cytoplasm] + glutathionate(1-) [mitochondrion]
   Genes: HGNC:10981

46. Mitochondrial Carrier (MC) TCDB:2.A.29.2.7 (r0885)
   glutathionate(1-) [cytoplasm] + phosphate [mitochondrion] <=> glutathionate(1-) [mitochondrion] + phosphate [cytoplasm]
   Genes: HGNC:10980

47. Malate:sulfite antiport, mitochondrial (MALSO3tm)
   (S)-malate(2-) [cytoplasm] + hydrogensulfite [mitochondrion] <=> (S)-malate(2-) [mitochondrion] + hydrogensulfite [cytoplasm]
   Genes: HGNC:10980

48. Malate:sulfate antiport, mitochondrial (MALSO4tm)
   (S)-malate(2-) [cytoplasm] + sulfate [mitochondrion] <=> (S)-malate(2-) [mitochondrion] + sulfate [cytoplasm]
   Genes: HGNC:10980

49. malate transport, mitochondrial (MALtm)
   (S)-malate(2-) [cytoplasm] + phosphate [mitochondrion] <=> (S)-malate(2-) [mitochondrion] + phosphate [cytoplasm]
   Genes: HGNC:10980

50. Mitochondrial Carrier (MC) TCDB:2.A.29.2.2 (r0830)
   hydrogensulfite [mitochondrion] + succinate(2-) [cytoplasm] <=> hydrogensulfite [cytoplasm] + succinate(2-) [mitochondrion]
   Genes: HGNC:10980

51. Mitochondrial Carrier (MC) TCDB:2.A.29.2.2 (r0836)
   malonic acid [cytoplasm] + hydrogensulfite [mitochondrion] <=> malonic acid [mitochondrion] + hydrogensulfite [cytoplasm]
   Genes: HGNC:10980

52. Mitochondrial Carrier (MC) TCDB:2.A.29.2.2 (r0834)
   malonic acid [cytoplasm] + phosphate [mitochondrion] <=> malonic acid [mitochondrion] + phosphate [cytoplasm]
   Genes: HGNC:10980

53. L-glutamine transport via electroneutral transporter (GLNtm)
   L-glutamine [cytoplasm] => L-glutamine [mitochondrion]

54. glycerol transport (GLYCtm)
   glycerol [cytoplasm] <=> glycerol [mitochondrion]

55. glycine passive transport to mitochondria (GLYtm)
   glycine [cytoplasm] <=> glycine [mitochondrion]

56. guanosine facilated transport in mitochondria (GSNtm)
   guanosine [cytoplasm] <=> guanosine [mitochondrion]
   Genes: HGNC:11003

57. hydrogen peroxide mitochondrial transport (H2O2tm)
   hydrogen peroxide [cytoplasm] => hydrogen peroxide [mitochondrion]

58. H2O transport, mitochondrial (H2Otm)
   H2O [cytoplasm] <=> H2O [mitochondrion]
   Genes: HGNC:642

59. Hydroxymethylglutaryl-CoA reversible mitochondrial transport (HMGCOAtm)
   (3S)-3-hydroxy-3-methylglutaryl-CoA [cytoplasm] <=> (3S)-3-hydroxy-3-methylglutaryl-CoA [mitochondrion]

60. Uncoupling protein (Htm)
   H+ [mitochondrial intermembrane space] => H+ [mitochondrion]
   Genes: HGNC:10984 or HGNC:12517 or HGNC:12518 or HGNC:12519 or HGNC:21065

61. inosine facilated transport in mitochondria (INStm)
   inosine [cytoplasm] <=> inosine [mitochondrion]
   Genes: HGNC:11003

62. N-acetyl-L-aspartate transport (mitochondria to cytosol) (NACASPtm)
   N-acetyl-L-aspartate(2-) [mitochondrion] => N-acetyl-L-aspartate(2-) [cytoplasm]

63. superoxide anion transport via diffusion (mitochondria) (O2Stm)
   superoxide [cytoplasm] <=> superoxide [mitochondrion]

64. O2 transport (diffusion) (O2tm)
   dioxygen [cytoplasm] <=> dioxygen [mitochondrion]

65. octanoyl(n-C8:0)-CoA transport (OCCOAtm)
   octanoyl-CoA(4-) [cytoplasm] => octanoyl-CoA(4-) [mitochondrion]

66. ornithine mitochondrial transport via proton antiport (ORNt3m)
   H+ [cytoplasm] + ornithine [mitochondrion] => H+ [mitochondrion] + ornithine [cytoplasm]
   Genes: HGNC:10985 or HGNC:22921

67. Mitochondrial Carrier (MC) TCDB:2.A.29.19.1 (r0947)
   L-citrulline [cytoplasm] + ornithine [mitochondrion] <=> L-citrulline [mitochondrion] + ornithine [cytoplasm]
   Genes: HGNC:22921

68. citrulline mitochondrial transport via proton antiport (CITRtm)
   L-citrulline [mitochondrion] <=> L-citrulline [cytoplasm]
   Genes: HGNC:22921 or HGNC:10985

69. Heme transport to cytosol (PHEMEtm)
   ferroheme b [mitochondrion] <=> ferroheme b [cytoplasm]

70. phosphate transporter, mitochondrial (PIt2m)
   H+ [cytoplasm] + phosphate [cytoplasm] => H+ [mitochondrion] + phosphate [mitochondrion]
   Genes: HGNC:10989

71. L-proline transport, mitochondrial (PROtm)
   L-proline [cytoplasm] <=> L-proline [mitochondrion]

72. Facilitated diffusion (r0911)
   L-glutamate(1-) [mitochondrion] + L-proline [cytoplasm] <=> L-glutamate(1-) [cytoplasm] + L-proline [mitochondrion]

73. aspartate-glutamate mitochondrial shuttle (ASPGLUm)
   L-aspartate(1-) [mitochondrion] + L-glutamate(1-) [cytoplasm] + H+ [mitochondrial intermembrane space] => L-aspartate(1-) [cytoplasm] + L-glutamate(1-) [mitochondrion] + H+ [mitochondrion]
   Genes: HGNC:10982 or HGNC:10983

74. cysteinesulfinate-aspartate mitochondrial shuttle (3SALAASPm)
   3-sulfino-L-alanine(1-) [mitochondrion] + L-aspartate(1-) [cytoplasm] <=> 3-sulfino-L-alanine(1-) [cytoplasm] + L-aspartate(1-) [mitochondrion]
   Genes: HGNC:10982 or HGNC:10983

75. L-glutamate reversible transport via proton symport, mitochondrial (GLUt2m)
   L-glutamate(1-) [cytoplasm] + H+ [cytoplasm] => L-glutamate(1-) [mitochondrion] + H+ [mitochondrion]
   Genes: HGNC:10982 or HGNC:10983 or HGNC:10988 or HGNC:19954

76. 5,6,7,8-Tetrahydrofolate transport, diffusion, mitochondrial (THFtm)
   (6S)-5,6,7,8-tetrahydrofolate(2-) [cytoplasm] <=> (6S)-5,6,7,8-tetrahydrofolate(2-) [mitochondrion]

77. thymd transport (THYMDtm)
   thymidine [cytoplasm] <=> thymidine [mitochondrion]
   Genes: HGNC:11003

78. uridine facilated transport in mitochondria (Uritm)
   uridine [cytoplasm] <=> uridine [mitochondrion]
   Genes: HGNC:11003

79. Valine reversible mitochondrial transport (VALt5m)
   L-valine [cytoplasm] <=> L-valine [mitochondrion]

80. 27 hydroxy cholesterol transport (XOL27OHtm)
   26-hydroxycholesterol [endoplasmic reticulum] <=> 26-hydroxycholesterol [mitochondrion]

81. lipid, flip-flop intracellular transport (XOLTRIOLtm)
   5beta-cholestane-3alpha,7alpha,12alpha-triol [cytoplasm] <=> 5beta-cholestane-3alpha,7alpha,12alpha-triol [mitochondrion]

82. Mitochondrial Carrier (MC) TCDB:2.A.29.21.1 (r0801)
   GDP(3-) [mitochondrion] + GTP(4-) [cytoplasm] <=> GDP(3-) [cytoplasm] + GTP(4-) [mitochondrion]
   Genes: HGNC:10992

83. Active transport (r0907)
   1,4-butanediammonium [mitochondrion] <=> 1,4-butanediammonium [cytoplasm]

84. Postulated transport reaction (r0926)
   3-phosphonato-D-glycerate(3-) [mitochondrion] => 3-phosphonato-D-glycerate(3-) [cytoplasm]

85. Facilitated diffusion (r0950)
   dGMP(2-) [mitochondrion] => dGMP(2-) [cytoplasm]

86. Facilitated diffusion (r0973)
   pantetheine [mitochondrion] <=> pantetheine [cytoplasm]

87. Postulated transport reaction (r1020)
   5beta-cholestane-3alpha,7alpha,26-triol [mitochondrion] <=> 5beta-cholestane-3alpha,7alpha,26-triol [cytoplasm]

88. Vesicular transport (r1078)
   L-tyrosine [cytoplasm] => L-tyrosine [mitochondrion]

89. Facilitated diffusion (r1117)
   dTMP(2-) [cytoplasm] <=> dTMP(2-) [mitochondrion]

90. Mitochondrial Carrier (MC) TCDB:2.A.29.19.1 (r2403)
   H+ [cytoplasm] + L-lysinium(1+) [cytoplasm] + ornithine [mitochondrion] => H+ [mitochondrion] + L-lysinium(1+) [mitochondrion] + ornithine [cytoplasm]
   Genes: HGNC:22921

91. Mitochondrial Carrier (MC) TCDB:2.A.29.19.1 (r2404)
   L-argininium(1+) [cytoplasm] + H+ [cytoplasm] + ornithine [mitochondrion] => L-argininium(1+) [mitochondrion] + H+ [mitochondrion] + ornithine [cytoplasm]
   Genes: HGNC:22921

92. Major Facilitator(MFS) TCDB:2.A.1.4.7 (r2472)
   sn-glycerol 3-phosphate(2-) [cytoplasm] + phosphate [mitochondrion] => sn-glycerol 3-phosphate(2-) [mitochondrion] + phosphate [cytoplasm]
   Genes: HGNC:11024

93. transport of bytyrylcarnitine into mitochondrial matrix (C4tmc)
   O-butanoylcarnitine [cytoplasm] <=> O-butanoylcarnitine [mitochondrion]
   Genes: HGNC:1421

94. transport of 3aib_D into mitochondria (3AIB_Dtm)
   (R)-3-aminoisobutyric acid [cytoplasm] <=> (R)-3-aminoisobutyric acid [mitochondrion]

95. diphopshate transporter, mitochondrial (PPItm)
   diphosphate(3-) [cytoplasm] <=> diphosphate(3-) [mitochondrion]

96. transport of ubiquinol into cytosol (q10h2tc)
   ubiquinol-10 [mitochondrion] <=> ubiquinol-10 [cytoplasm]

97. L-carnitine transport out of mitochondria via diffusion (CRNtim)
   (R)-carnitine [mitochondrion] => (R)-carnitine [cytoplasm]
   Genes: HGNC:1421

98. Facilitated diffusion (r1005)
   O-malonylcarnitine [mitochondrion] + (R)-carnitine [cytoplasm] <=> O-malonylcarnitine [cytoplasm] + (R)-carnitine [mitochondrion]

99. Mitochondrial Carrier (MC) TCDB:2.A.29.8.3 (r2434)
   O-octanoyl-L-carnitine [cytoplasm] + (R)-carnitine [mitochondrion] => O-octanoyl-L-carnitine [mitochondrion] + (R)-carnitine [cytoplasm]
   Genes: HGNC:1421

100. Mitochondrial Carrier (MC) TCDB:2.A.29.8.3 (r2437)
   (R)-carnitine [mitochondrion] + O-propanoylcarnitine [cytoplasm] => (R)-carnitine [cytoplasm] + O-propanoylcarnitine [mitochondrion]
   Genes: HGNC:1421

101. Mitochondrial Carrier (MC) TCDB:2.A.29.8.3 (r2438)
   O-butanoylcarnitine [cytoplasm] + (R)-carnitine [mitochondrion] => O-butanoylcarnitine [mitochondrion] + (R)-carnitine [cytoplasm]
   Genes: HGNC:1421

102. TCDB:2.A.1.13.5 TCDB:2.A.1.13.1 (r1155)
   2-oxobutanoate [cytoplasm] + H+ [cytoplasm] => 2-oxobutanoate [mitochondrion] + H+ [mitochondrion]
   Genes: HGNC:10922 or HGNC:10928

103. TCDB:2.A.1.13.5 TCDB:2.A.1.13.1 (r1454)
   2-oxobutanoate [mitochondrion] + H+ [cytoplasm] => 2-oxobutanoate [cytoplasm] + H+ [mitochondrion]
   Genes: HGNC:10922 or HGNC:10928